One subsystem of 1437008.3 (emmamglass/PATHGENN), a genome-scale metabolic model of Streptococcus pyogenes STAB1102: 10 reactions and 13 genes.
The model file names no subsystems; reactions are grouped by the subsystem or pathway that their identifiers have in BiGG, VMH, KEGG or MetaCyc, so a group may be only a fragment of its pathway.
Identifiers like spf:SpyM50332 are KEGG genes, often of other species, which seem to stand in for this genome's matching genes.

1. ALT, EC 2.6.1.2
   2-Oxoglutarate + L-Alanine ⇌ Pyruvate + L-Glutamate  (cytosol)
   Genes: spf:SpyM50332

2. Glucosamine--Fructose-6-Phosphate Aminotransferase (Isomerizing), EC 2.6.1.16
   L-Glutamine + D-fructose-6-phosphate ⇌ D-Glucosamine phosphate + L-Glutamate  (cytosol)
   Genes: sps:SPs1109 or mas:Mahau_0167

3. Glutamate-Ammonia Ligase, EC 6.3.1.2
   ATP + NH3 + L-Glutamate → ADP + Phosphate + L-Glutamine + H+  (cytosol)
   Genes: spm:spyM18_1942

4. GLUN, EC 3.5.1.2, 3.5.1.38, 6.3.5.4
   H2O + L-Glutamine → NH3 + L-Glutamate  (cytosol)
   Genes: spy:SPy_0833 or stg:MGAS15252_0671 or haxi:HAALTHF_04080n

5. Succinate-Semialdehyde Dehydrogenase (Nad(P)+), EC 1.2.1.16, 1.2.1.79
   4-Oxobutanoate + H2O + NADP ⇌ NADPH + Succinate + 2 H+  (cytosol)
   Genes: stg:MGAS15252_0813

6. Succinate-semialdehyde dehydrogenase, EC 1.2.1.16, 1.2.1.24
   H2O + NAD + 4-Oxobutanoate ⇌ NADH + Succinate + 2 H+  (cytosol)
   Genes: stg:MGAS15252_0813

7. L-Aspartate ammonia-lyase, EC 3.5.1.38, 4.3.1.1
   L-Aspartate ⇌ Fumarate + NH3  (cytosol)
   Genes: nev:NTE_00759

8. ASNN, EC 3.5.1.1, 3.5.1.38
   L-Asparagine + H2O → NH3 + L-Aspartate  (cytosol)
   Genes: lec:LGMK_02530 or stz:SPYALAB49_001509

9. L-Aspartate:ammonia ligase (AMP-forming), EC 6.3.1.1, 6.3.5.4
   ATP + NH3 + L-Aspartate → PPi + AMP + 2 H+ + L-Asparagine  (cytosol)
   Genes: spyh:L897_06325

10. L-Asparagine:2-oxo-acid aminotransferase, EC 2.6.1.14
   2-Oxo acid + L-Asparagine ⇌ 2-Oxosuccinamate + L-Amino acid  (cytosol)
   Genes: spg:SpyM3_0460

Genes: spf:SpyM50332, sps:SPs1109, mas:Mahau_0167, nev:NTE_00759, lec:LGMK_02530, stz:SPYALAB49_001509, spy:SPy_0833, stg:MGAS15252_0671, haxi:HAALTHF_04080n, spyh:L897_06325, stg:MGAS15252_0813, spm:spyM18_1942, spg:SpyM3_0460

Subsystem: Alanine, aspartate and glutamate metabolism